A KEGG organism pathway
Organism: Mycobacterium seoulense (Prokaryotes > Bacteria > Actinomycetota > Mycobacterium) (part 4 of 8)
Projected from a reference pathway through KEGG orthologs, so not all of it need apply to this organism.

Reaction sequence 48:
1) 3-Phospho-D-glycerate <=> 3-Phosphonooxypyruvate. 3-Phospho-D-glycerate + NAD+ <=> 3-Phosphonooxypyruvate + NADH + H+ (R01513, EC 1.1.1.95). Catalysed by D-3-phosphoglycerate dehydrogenase / 2-oxoglutarate reductase: serA_1 (MSEO_03890), serA2 (MSEO_48800).
2) 3-Phosphonooxypyruvate <=> O-Phospho-L-serine. O-Phospho-L-serine + 2-Oxoglutarate <=> 3-Phosphonooxypyruvate + L-Glutamate (R04173, EC 2.6.1.52). Catalysed by phosphoserine aminotransferase: serC (MSEO_30860).
3) O-Phospho-L-serine <=> L-Serine. O-Phospho-L-serine + H2O <=> L-Serine + Orthophosphate (R00582, EC 3.1.3.3). Catalysed by phosphoserine phosphatase: serB2 (MSEO_03240).

Reaction sequence 49:
1) Dimethylallyl diphosphate + Isopentenyl diphosphate <=> Geranyl diphosphate. Dimethylallyl diphosphate + Isopentenyl diphosphate <=> Diphosphate + Geranyl diphosphate (R01658, EC 2.5.1.1). Catalysed by geranylgeranyl diphosphate synthase, type I: MSEO_03530, idsA2 (MSEO_18540).
2) Geranyl diphosphate + Isopentenyl diphosphate <=> trans,trans-Farnesyl diphosphate. Geranyl diphosphate + Isopentenyl diphosphate <=> Diphosphate + trans,trans-Farnesyl diphosphate (R02003, EC 2.5.1.10). Catalysed by geranylgeranyl diphosphate synthase, type I: MSEO_03530, idsA2.
3) trans,trans-Farnesyl diphosphate + Isopentenyl diphosphate <=> Geranylgeranyl diphosphate. trans,trans-Farnesyl diphosphate + Isopentenyl diphosphate <=> Diphosphate + Geranylgeranyl diphosphate (R02061, EC 2.5.1.29). Catalysed by geranylgeranyl diphosphate synthase, type I: MSEO_03530, idsA2.

Reaction sequence 50:
1) L-Glutamate <=> L-Glutamyl 5-phosphate. ATP + L-Glutamate <=> ADP + L-Glutamyl 5-phosphate (R00239, EC 2.7.2.11). Catalysed by glutamate 5-kinase: proB (MSEO_22550).
2) L-Glutamyl 5-phosphate <=> L-Glutamate 5-semialdehyde. L-Glutamate 5-semialdehyde + Orthophosphate + NADP+ <=> L-Glutamyl 5-phosphate + NADPH + H+ (R03313, EC 1.2.1.41). Catalysed by glutamate-5-semialdehyde dehydrogenase: proA (MSEO_22360).
3) L-Glutamate 5-semialdehyde <=> (S)-1-Pyrroline-5-carboxylate. L-Glutamate 5-semialdehyde <=> (S)-1-Pyrroline-5-carboxylate + H2O (R03314). Non-enzymatic.
4) (S)-1-Pyrroline-5-carboxylate <=> L-Proline. Reaction R01251 (proC), as in step 3 of reaction sequence 47.

Reaction sequence 51:
1) Triacylglycerol <=> 1,2-Diacyl-sn-glycerol. Triacylglycerol + H2O <=> 1,2-Diacyl-sn-glycerol + Fatty acid (R02250, EC 3.1.1.3). Catalysed by triacylglycerol lipase: MSEO_15040.
2) 1,2-Diacyl-sn-glycerol <=> 1-Acylglycerol. 1,2-Diacyl-sn-glycerol + H2O <=> 1-Acylglycerol + Fatty acid (R02687, EC 3.1.1.3). Catalysed by triacylglycerol lipase: MSEO_15040.
3) 1-Acylglycerol <=> Glycerol. 1-Acylglycerol + H2O <=> Glycerol + Fatty acid (R01351, EC 3.1.1.23). Catalysed by acylglycerol lipase: MSEO_42670.

Reaction sequence 52:
1) Propanoyl-CoA <=> (S)-Methylmalonyl-CoA. ATP + Propanoyl-CoA + HCO3- <=> ADP + Orthophosphate + (S)-Methylmalonyl-CoA (R01859, EC 6.4.1.3). Catalysed by acetyl-CoA/propionyl-CoA/long-chain acyl-CoA carboxylase, biotin carboxylase, biotin carboxyl carrier protein: accA3; acetyl-CoA/propionyl-CoA carboxylase carboxyl transferase subunit: accD6; propionyl-CoA/long-chain acyl-CoA carboxylase carboxyl transferase subunit: accD5; acyl-CoA carboxylase epsilon subunit: MSEO_50890.
2) (S)-Methylmalonyl-CoA <=> (R)-Methylmalonyl-CoA. (R)-Methylmalonyl-CoA <=> (S)-Methylmalonyl-CoA (R02765, EC 5.1.99.1). Catalysed by methylmalonyl-CoA/ethylmalonyl-CoA epimerase: mce (MSEO_24460).
3) (R)-Methylmalonyl-CoA <=> Succinyl-CoA (R00833, EC 5.4.99.2). Catalysed by methylmalonyl-CoA mutase: mutA (MSEO_09510), mutB (MSEO_09520); methylmalonyl-CoA mutase, N-terminal domain: MSEO_32430; methylmalonyl-CoA mutase, C-terminal domain: MSEO_32420.

Reaction sequence 53:
1) Nitrate <=> Nitrite. Nitrite + Acceptor + H2O <=> Nitrate + Reduced acceptor (R00798, EC 1.7.99.-). Catalysed by nitrate reductase / nitrite oxidoreductase, alpha subunit: narG (MSEO_26210); nitrate reductase / nitrite oxidoreductase, beta subunit: narH (MSEO_26200); nitrate reductase gamma subunit: narI (MSEO_26180). Alternatively: Nitrate + Hydroquinone <=> Nitrite + Quinone + H2O (R09497, EC 1.7.5.1). Catalysed by nitrate reductase / nitrite oxidoreductase, alpha subunit: narG; nitrate reductase / nitrite oxidoreductase, beta subunit: narH; nitrate reductase gamma subunit: narI.
2) Nitrite <=> Ammonia. Ammonia + 3 NAD+ + 2 H2O <=> Nitrite + 3 NADH + 3 H+ (R00787, EC 1.7.1.15). Catalysed by nitrite reductase (NADH) large subunit: nirB (MSEO_43520); nitrite reductase (NADH) small subunit: nirD (MSEO_43530).

Reaction sequence 54:
1) Phosphatidate <=> CDP-diacylglycerol. CTP + Phosphatidate <=> Diphosphate + CDP-diacylglycerol (R01799, EC 2.7.7.41). Catalysed by phosphatidate cytidylyltransferase: cdsA (MSEO_04810).
2) CDP-diacylglycerol <=> Phosphatidylserine. CDP-diacylglycerol + L-Serine <=> CMP + Phosphatidylserine (R01800, EC 2.7.8.8). Catalysed by CDP-diacylglycerol---serine O-phosphatidyltransferase: pssA (MSEO_45690).
3) Phosphatidylserine <=> Phosphatidylethanolamine. Phosphatidylserine <=> Phosphatidylethanolamine + CO2 (R02055, EC 4.1.1.65). Catalysed by phosphatidylserine decarboxylase: MSEO_37330, psd (MSEO_45700).

Reaction sequence 55:
1) D-Fructose 6-phosphate <=> D-Mannose 6-phosphate. D-Mannose 6-phosphate <=> D-Fructose 6-phosphate (R00772, EC 5.3.1.8). Catalysed by mannose-6-phosphate isomerase: manA (MSEO_51200).
2) D-Mannose 6-phosphate <=> D-Mannose 1-phosphate (R01818, EC 5.4.2.8). Catalysed by phosphomannomutase: MSEO_50480, MSEO_50490, manB (MSEO_51180).
3) D-Mannose 1-phosphate <=> GDP-mannose. GTP + D-Mannose 1-phosphate <=> Diphosphate + GDP-mannose (R00885, EC 2.7.7.13). Catalysed by mannose-1-phosphate guanylyltransferase: rmlA2 (MSEO_51090).

Reaction sequence 56:
1) L-Serine <=> O-Acetyl-L-serine. L-Serine + Acetyl-CoA <=> O-Acetyl-L-serine + CoA (R00586, EC 2.3.1.30). Catalysed by serine O-acetyltransferase: cysE (MSEO_21440).
2) O-Acetyl-L-serine + Hydrogen sulfide <=> L-Cysteine. O-Acetyl-L-serine + Hydrogen sulfide <=> L-Cysteine + Acetate (R00897, EC 2.5.1.47). Catalysed by cysteine synthase: cysK1 (MSEO_21430), MSEO_35820.

Reaction sequence 57:
1) Acetyl-CoA <=> Acetyl phosphate. Acetyl-CoA + Orthophosphate <=> CoA + Acetyl phosphate (R00230, EC 2.3.1.8). Catalysed by phosphate acetyltransferase: pta (MSEO_45220).
2) Acetyl phosphate <=> Acetate. ATP + Acetate <=> ADP + Acetyl phosphate (R00315, EC 2.7.2.1). Catalysed by acetate kinase: ackA (MSEO_45230).

Reaction sequence 58:
1) GDP-mannose <=> GDP-4-dehydro-6-deoxy-D-mannose. GDP-mannose <=> GDP-4-dehydro-6-deoxy-D-mannose + H2O (R00888, EC 4.2.1.47). Catalysed by GDPmannose 4,6-dehydratase: gmdA (MSEO_09920).
2) GDP-4-dehydro-6-deoxy-D-mannose <=> GDP-L-fucose. GDP-L-fucose + NADP+ <=> GDP-4-dehydro-6-deoxy-D-mannose + NADPH + H+ (R05692, EC 1.1.1.271). Catalysed by GDP-L-fucose synthase: epiA (MSEO_09910).

Reaction sequence 59:
1) UDP-glucose <=> UDP-glucuronate. UDP-glucose + H2O + 2 NAD+ <=> UDP-glucuronate + 2 NADH + 2 H+ (R00286, EC 1.1.1.22). Catalysed by UDPglucose 6-dehydrogenase: ugd_1 (MSEO_09820), ugd_2 (MSEO_28140), udgA (MSEO_44550).
2) UDP-glucuronate <=> UDP-D-galacturonate (R01385, EC 5.1.3.6). Catalysed by UDP-glucuronate 4-epimerase: MSEO_15930.

Reaction sequence 60 (genes listed for only part of it):
1) Acetyl-CoA <=> Pyruvate. Reaction R01196 (MSEO_22680, MSEO_22670, nifJ-1), as in the alternative to steps 1-3 of reaction sequence 43. Alternatively: Reaction R10866 (nifJ-1), as in the alternative to steps 1-3 of reaction sequence 43.
2) Pyruvate <=> Phosphoenolpyruvate. ATP + Pyruvate + H2O <=> AMP + Phosphoenolpyruvate + Orthophosphate (R00199, EC 2.7.9.2). Catalysed by pyruvate, water dikinase: ppsA (MSEO_01200). Alternatively: ATP + Pyruvate + Orthophosphate <=> AMP + Phosphoenolpyruvate + Diphosphate (R00206, EC 2.7.9.1). Catalysed by pyruvate, orthophosphate dikinase: ppdK (MSEO_26750).
3) Phosphoenolpyruvate <=> Oxaloacetate. Orthophosphate + Oxaloacetate <=> H2O + Phosphoenolpyruvate + CO2 (R00345, EC 4.1.1.31). Catalysed by phosphoenolpyruvate carboxylase: ppc (MSEO_08940).
4) Oxaloacetate <=> (S)-Malate. Reaction R00342 (mdh), as in step 10 of reaction sequence 4.
5) (S)-Malate <=> Fumarate. Reaction R01082 (fumC), as in step 9 of reaction sequence 4.
6) Fumarate <=> Succinate. Reaction R02164 (MSEO_43480, sdhA, MSEO_43470, sdhB, sdhC, sdhD), as in step 8 of reaction sequence 4.
7) Succinate <=> Succinyl-CoA. Reaction R00405 (sucD, sucC), as in step 7 of reaction sequence 4.
8) Succinyl-CoA <=> 2-Oxoglutarate. Reaction R01197 (MSEO_22680, MSEO_22670), as in the alternative to steps 4-5 of reaction sequence 4.
9) 2-Oxoglutarate <=> Isocitrate. Reaction R00267 (icd2, icd), as in step 3 of reaction sequence 4.
10) Isocitrate <=> cis-Aconitate. Reaction R01900 (acn), as in step 2 of reaction sequence 4.
11) cis-Aconitate <=> Citrate. Reaction R01325 (acn), as in step 2 of reaction sequence 4.
12) Citrate <=> (3S)-Citryl-CoA. Reaction R01322. No gene is listed for this step.
13) (3S)-Citryl-CoA <=> Oxaloacetate + Acetyl-CoA. Reaction R00354. No gene is listed for this step.

Reaction sequence 61 (genes listed for only part of it):
1) GTP <=> Formamidopyrimidine nucleoside triphosphate. GTP + H2O <=> Formamidopyrimidine nucleoside triphosphate (R00428, EC 3.5.4.16). Catalysed by GTP cyclohydrolase IA: folE (MSEO_35100).
2) Formamidopyrimidine nucleoside triphosphate <=> 2,5-Diaminopyrimidine nucleoside triphosphate. Formamidopyrimidine nucleoside triphosphate + H2O <=> 2,5-Diaminopyrimidine nucleoside triphosphate + Formate (R05046, EC 3.5.4.16). Catalysed by GTP cyclohydrolase IA: folE.
3) 2,5-Diaminopyrimidine nucleoside triphosphate <=> 2,5-Diamino-6-(5'-triphosphoryl-3',4'-trihydroxy-2'-oxopentyl)-amino-4-oxopyrimidine (R05048, EC 3.5.4.16). Catalysed by GTP cyclohydrolase IA: folE.
4) 2,5-Diamino-6-(5'-triphosphoryl-3',4'-trihydroxy-2'-oxopentyl)-amino-4-oxopyrimidine <=> 7,8-Dihydroneopterin 3'-triphosphate. 7,8-Dihydroneopterin 3'-triphosphate + H2O <=> 2,5-Diamino-6-(5'-triphosphoryl-3',4'-trihydroxy-2'-oxopentyl)-amino-4-oxopyrimidine (R04639, EC 3.5.4.16). Catalysed by GTP cyclohydrolase IA: folE.
5) 7,8-Dihydroneopterin 3'-triphosphate <=> Dihydroneopterin phosphate. Reaction R04638. No gene is listed for this step.
6) Dihydroneopterin phosphate <=> 7,8-Dihydroneopterin. Reaction R04621. No gene is listed for this step.
7) 7,8-Dihydroneopterin <=> 6-(Hydroxymethyl)-7,8-dihydropterin. 7,8-Dihydroneopterin <=> Glycolaldehyde + 6-(Hydroxymethyl)-7,8-dihydropterin (R03504, EC 4.1.2.25). Catalysed by 7,8-dihydroneopterin aldolase/epimerase/oxygenase: folB (MSEO_35080).
8) 6-(Hydroxymethyl)-7,8-dihydropterin <=> 6-Hydroxymethyl-7,8-dihydropterin diphosphate. ATP + 6-(Hydroxymethyl)-7,8-dihydropterin <=> AMP + 6-Hydroxymethyl-7,8-dihydropterin diphosphate (R03503, EC 2.7.6.3). Catalysed by 2-amino-4-hydroxy-6-hydroxymethyldihydropteridine diphosphokinase: folK (MSEO_35070).
9) From the product of step 7: 6-(Hydroxymethyl)-7,8-dihydropterin <=> Dihydropteroate. 6-(Hydroxymethyl)-7,8-dihydropterin + 4-Aminobenzoate <=> Dihydropteroate + H2O (R03066, EC 2.5.1.15). Catalysed by dihydropteroate synthase: folP2 (MSEO_25690), folP1 (MSEO_35090).
10) From the product of step 8: 6-Hydroxymethyl-7,8-dihydropterin diphosphate <=> Dihydropteroate. 6-Hydroxymethyl-7,8-dihydropterin diphosphate + 4-Aminobenzoate <=> Diphosphate + Dihydropteroate (R03067, EC 2.5.1.15). Catalysed by dihydropteroate synthase: folP2, folP1.
11) Dihydropteroate <=> Dihydrofolate. ATP + Dihydropteroate + L-Glutamate <=> ADP + Orthophosphate + Dihydrofolate (R02237, EC 6.3.2.12, 6.3.2.17). Catalysed by dihydrofolate synthase / folylpolyglutamate synthase: folC (MSEO_22620).
12) Dihydrofolate <=> Tetrahydrofolate. Tetrahydrofolate + NAD+ <=> Dihydrofolate + NADH + H+ (R00936, EC 1.5.1.3). Catalysed by dihydrofolate reductase: folA (MSEO_05790). Alternatively: Tetrahydrofolate + NADP+ <=> Dihydrofolate + NADPH + H+ (R00939, EC 1.5.1.3). Catalysed by dihydrofolate reductase: folA.

Reaction sequence 62:
1) Uroporphyrinogen III <=> Precorrin 2. Reaction R03194 (cysG, hemD), as in step 6 of reaction sequence 17.
2) Precorrin 2 <=> Precorrin 3A. S-Adenosyl-L-methionine + Precorrin 2 <=> S-Adenosyl-L-homocysteine + Precorrin 3A + H+ (R03948, EC 2.1.1.130). Catalysed by precorrin-2 C20-methyltransferase / precorrin-3B C17-methyltransferase: cobIJ (MSEO_17640).
3) Precorrin 3A <=> Precorrin 3B. Precorrin 3A + Oxygen + NADH + H+ <=> Precorrin 3B + NAD+ + H2O (R05217, EC 1.14.13.83). Catalysed by precorrin-3B synthase: cobG (MSEO_17620).
4) Precorrin 3B <=> Precorrin 4. S-Adenosyl-L-methionine + Precorrin 3B <=> S-Adenosyl-L-homocysteine + Precorrin 4 (R05180, EC 2.1.1.131). Catalysed by precorrin-2 C20-methyltransferase / precorrin-3B C17-methyltransferase: cobIJ.
5) Precorrin 4 <=> Precorrin 5. S-Adenosyl-L-methionine + Precorrin 4 <=> S-Adenosyl-L-homocysteine + Precorrin 5 (R05181, EC 2.1.1.133). Catalysed by precorrin-4/cobalt-precorrin-4 C11-methyltransferase: cobM (MSEO_17680).
6) Precorrin 5 <=> Precorrin 6X. Precorrin 6X + Acetate + S-Adenosyl-L-homocysteine <=> Precorrin 5 + S-Adenosyl-L-methionine + H2O (R05219, EC 2.1.1.152). Catalysed by precorrin-6A synthase: cobF (MSEO_28960).
7) Precorrin 6X <=> Precorrin 6Y. Precorrin 6Y + NADP+ <=> Precorrin 6X + NADPH + H+ (R05150, EC 1.3.1.54). Catalysed by precorrin-6A/cobalt-precorrin-6A reductase: cobK (MSEO_17670).
8) Precorrin 6Y <=> Precorrin 8X. 2 S-Adenosyl-L-methionine + Precorrin 6Y <=> 2 S-Adenosyl-L-homocysteine + Precorrin 8X + CO2 (R05149, EC 2.1.1.132). Catalysed by precorrin-6B C5,15-methyltransferase / cobalt-precorrin-6B C5,C15-methyltransferase: cobL (MSEO_17690).
9) Precorrin 8X <=> Hydrogenobyrinate (R05177, EC 5.4.99.61). Catalysed by precorrin-8X/cobalt-precorrin-8 methylmutase: cobH (MSEO_17630).
10) Hydrogenobyrinate <=> Hydrogenobyrinate a,c diamide. Hydrogenobyrinate + 2 L-Glutamine + 2 ATP + 2 H2O <=> Hydrogenobyrinate a,c diamide + 2 Orthophosphate + 2 L-Glutamate + 2 ADP (R05224, EC 6.3.5.9). Catalysed by cobyrinic acid a,c-diamide synthase: cobB_1 (MSEO_05280).
11) Hydrogenobyrinate a,c diamide <=> Cob(II)yrinate a,c diamide. Hydrogenobyrinate a,c diamide + Cobalt ion + ATP + H2O <=> Cob(II)yrinate a,c diamide + Orthophosphate + ADP + H+ (R05227, EC 6.6.1.2). Catalysed by cobaltochelatase CobN: cobN (MSEO_17590).

Reaction sequence 63 (genes listed for only part of it):
1) L-Glutamate <=> L-Glutamyl-tRNA(Glu). tRNA(Glu) + L-Glutamate + ATP <=> L-Glutamyl-tRNA(Glu) + Diphosphate + AMP (R05578, EC 6.1.1.17). Catalysed by glutamyl-tRNA synthetase: gltX (MSEO_03930).
2) L-Glutamyl-tRNA(Glu) <=> (S)-4-Amino-5-oxopentanoate. Reaction R04109 (hemA), as in step 1 of reaction sequence 15.
3) (S)-4-Amino-5-oxopentanoate <=> 5-Aminolevulinate. Reaction R02272 (hemL), as in step 2 of reaction sequence 15.
4) 5-Aminolevulinate <=> Porphobilinogen. Reaction R00036 (hemB), as in step 3 of reaction sequence 15.
5) Porphobilinogen <=> Hydroxymethylbilane. Reaction R00084 (hemC), as in step 4 of reaction sequence 15.
6) Hydroxymethylbilane <=> Uroporphyrinogen III. Reaction R03165 (MSEO_43560, hemD), as in step 5 of reaction sequence 15.
7) Uroporphyrinogen III <=> Coproporphyrinogen III. Reaction R03197 (hemE), as in step 6 of reaction sequence 15.
8) Coproporphyrinogen III <=> Protoporphyrinogen IX. Reaction R03220 or R06895. No gene is listed for this step.
9) Protoporphyrinogen IX <=> Protoporphyrin. Protoporphyrinogen IX + 3 Oxygen <=> Protoporphyrin + 3 Hydrogen peroxide (R03222, EC 1.3.3.4). Catalysed by protoporphyrinogen/coproporphyrinogen III oxidase: hemY.
10) Protoporphyrin <=> Heme. Protoporphyrin + Fe2+ <=> Heme + 2 H+ (R00310, EC 4.98.1.1). Catalysed by protoporphyrin/coproporphyrin ferrochelatase: hemH.

Reaction sequence 64 (genes listed for only part of it):
1) GTP <=> 2,5-Diamino-6-(5-phospho-D-ribosylamino)pyrimidin-4(3H)-one. GTP + 4 H2O <=> Formate + 2,5-Diamino-6-(5-phospho-D-ribosylamino)pyrimidin-4(3H)-one + 2 Orthophosphate (R00425, EC 3.5.4.25). Catalysed by 3,4-dihydroxy 2-butanone 4-phosphate synthase / GTP cyclohydrolase II: ribBA (MSEO_08690), ribA1 (MSEO_15720).
2) 2,5-Diamino-6-(5-phospho-D-ribosylamino)pyrimidin-4(3H)-one <=> 5-Amino-6-(5'-phosphoribosylamino)uracil. 2,5-Diamino-6-(5-phospho-D-ribosylamino)pyrimidin-4(3H)-one + H2O <=> 5-Amino-6-(5'-phosphoribosylamino)uracil + Ammonia (R03459, EC 3.5.4.26). Catalysed by diaminohydroxyphosphoribosylaminopyrimidine deaminase / 5-amino-6-(5-phosphoribosylamino)uracil reductase: ribG (MSEO_08630).
3) 5-Amino-6-(5'-phosphoribosylamino)uracil <=> 5-Amino-6-(5'-phospho-D-ribitylamino)uracil. 5-Amino-6-(5'-phospho-D-ribitylamino)uracil + NADP+ <=> 5-Amino-6-(5'-phosphoribosylamino)uracil + NADPH + H+ (R03458, EC 1.1.1.193). Catalysed by diaminohydroxyphosphoribosylaminopyrimidine deaminase / 5-amino-6-(5-phosphoribosylamino)uracil reductase: ribG.
4) 5-Amino-6-(5'-phospho-D-ribitylamino)uracil <=> 5-Amino-6-(1-D-ribitylamino)uracil. Reaction R07280. No gene is listed for this step.
5) New starting compound: D-Ribulose 5-phosphate <=> L-3,4-Dihydroxybutan-2-one 4-phosphate. D-Ribulose 5-phosphate <=> L-3,4-Dihydroxybutan-2-one 4-phosphate + Formate (R07281, EC 4.1.99.12). Catalysed by 3,4-dihydroxy 2-butanone 4-phosphate synthase / GTP cyclohydrolase II: ribBA, ribA1.
6) 5-Amino-6-(1-D-ribitylamino)uracil + L-3,4-Dihydroxybutan-2-one 4-phosphate <=> 6,7-Dimethyl-8-(D-ribityl)lumazine. 5-Amino-6-(1-D-ribitylamino)uracil + L-3,4-Dihydroxybutan-2-one 4-phosphate <=> 6,7-Dimethyl-8-(D-ribityl)lumazine + 2 H2O + Orthophosphate (R04457, EC 2.5.1.78). Catalysed by 6,7-dimethyl-8-ribityllumazine synthase: ribH (MSEO_08700).
7) 6,7-Dimethyl-8-(D-ribityl)lumazine <=> Riboflavin. 2 6,7-Dimethyl-8-(D-ribityl)lumazine <=> Riboflavin + 5-Amino-6-(1-D-ribitylamino)uracil (R00066, EC 2.5.1.9). Catalysed by riboflavin synthase: ribC (MSEO_08660).
8) Riboflavin <=> FMN. ATP + Riboflavin <=> ADP + FMN (R00549, EC 2.7.1.26). Catalysed by riboflavin kinase / FMN adenylyltransferase: ribF (MSEO_05520).
9) FMN <=> FAD. ATP + FMN <=> Diphosphate + FAD (R00161, EC 2.7.7.2). Catalysed by riboflavin kinase / FMN adenylyltransferase: ribF.

Reaction sequence 65 (genes listed for only part of it):
1) L-Leucine <=> 4-Methyl-2-oxopentanoate. L-Leucine + 2-Oxoglutarate <=> 4-Methyl-2-oxopentanoate + L-Glutamate (R01090, EC 2.6.1.42). Catalysed by branched-chain amino acid aminotransferase: ilvE.
2) 4-Methyl-2-oxopentanoate + Enzyme N6-(lipoyl)lysine => [Dihydrolipoyllysine-residue (2-methylpropanoyl)transferase] S-(3-methylbutanoyl)dihydrolipoyllysine. 4-Methyl-2-oxopentanoate + Thiamin diphosphate <=> 3-Methyl-1-hydroxybutyl-ThPP + CO2 (R07601, EC 1.2.4.4). Catalysed by 2-oxoisovalerate dehydrogenase E1 component subunit alpha: bkdA (MSEO_23080); 2-oxoisovalerate dehydrogenase E1 component subunit beta: pdhB (MSEO_23070). Then: 3-Methyl-1-hydroxybutyl-ThPP + Enzyme N6-(lipoyl)lysine <=> [Dihydrolipoyllysine-residue (2-methylpropanoyl)transferase] S-(3-methylbutanoyl)dihydrolipoyllysine + Thiamin diphosphate (R07602, EC 1.2.4.4). Catalysed by 2-oxoisovalerate dehydrogenase E1 component subunit alpha: bkdA; 2-oxoisovalerate dehydrogenase E1 component subunit beta: pdhB.
3) [Dihydrolipoyllysine-residue (2-methylpropanoyl)transferase] S-(3-methylbutanoyl)dihydrolipoyllysine <=> 3-Methylbutanoyl-CoA + Enzyme N6-(dihydrolipoyl)lysine. 3-Methylbutanoyl-CoA + Enzyme N6-(dihydrolipoyl)lysine <=> CoA + [Dihydrolipoyllysine-residue (2-methylpropanoyl)transferase] S-(3-methylbutanoyl)dihydrolipoyllysine (R04097, EC 2.3.1.168). Catalysed by 2-oxoisovalerate dehydrogenase E2 component (dihydrolipoyl transacylase): bkdC (MSEO_23060).
4) Enzyme N6-(dihydrolipoyl)lysine <=> Enzyme N6-(lipoyl)lysine. Reaction R07618 (lpdC), as in step 6 of reaction sequence 4.
5) From the product of step 3: 3-Methylbutanoyl-CoA <=> 3-Methylcrotonyl-CoA. 3-Methylbutanoyl-CoA + FAD <=> 3-Methylcrotonyl-CoA + FADH2 (R04095, EC 1.3.8.7). Catalysed by acyl-CoA dehydrogenase: MSEO_01880, fadE23, fadE1_1, MSEO_12620, fadE13, MSEO_31870, MSEO_37170, MSEO_39050, MSEO_39820, fadE1_2, MSEO_42030, fadE4.
6) 3-Methylcrotonyl-CoA <=> 3-Methylglutaconyl-CoA. ATP + 3-Methylcrotonyl-CoA + HCO3- <=> ADP + Orthophosphate + 3-Methylglutaconyl-CoA (R04138, EC 6.4.1.4). Catalysed by 3-methylcrotonyl-CoA carboxylase alpha subunit: accA1 (MSEO_23120); 3-methylcrotonyl-CoA carboxylase beta subunit: accD1 (MSEO_23130).
7) 3-Methylglutaconyl-CoA <=> (S)-3-Hydroxy-3-methylglutaryl-CoA. Reaction R02085. No gene is listed for this step.
8) (S)-3-Hydroxy-3-methylglutaryl-CoA <=> Acetoacetate. (S)-3-Hydroxy-3-methylglutaryl-CoA <=> Acetyl-CoA + Acetoacetate (R01360, EC 4.1.3.4). Catalysed by hydroxymethylglutaryl-CoA lyase: MSEO_01900.

Reaction sequence 66 (genes listed for only part of it):
1) Chorismate <=> Isochorismate (R01717, EC 5.4.4.2). Catalysed by isochorismate synthase: menF (MSEO_00320).
2) Isochorismate <=> 2-Succinyl-5-enolpyruvyl-6-hydroxy-3-cyclohexene-1-carboxylate. Isochorismate + 2-Oxoglutarate <=> 2-Succinyl-5-enolpyruvyl-6-hydroxy-3-cyclohexene-1-carboxylate + CO2 (R08165, EC 2.2.1.9). Catalysed by 2-succinyl-5-enolpyruvyl-6-hydroxy-3-cyclohexene-1-carboxylate synthase: menD (MSEO_47000).
3) 2-Succinyl-5-enolpyruvyl-6-hydroxy-3-cyclohexene-1-carboxylate <=> (1R,6R)-6-Hydroxy-2-succinylcyclohexa-2,4-diene-1-carboxylate. Reaction R08166. No gene is listed for this step.
4) (1R,6R)-6-Hydroxy-2-succinylcyclohexa-2,4-diene-1-carboxylate <=> 2-Succinylbenzoate. 2-Succinylbenzoate + H2O <=> (1R,6R)-6-Hydroxy-2-succinylcyclohexa-2,4-diene-1-carboxylate (R04031, EC 4.2.1.113). Catalysed by o-succinylbenzoate synthase: menC (MSEO_46980).
5) 2-Succinylbenzoate <=> 2-Succinylbenzoyl-CoA. ATP + 2-Succinylbenzoate + CoA <=> AMP + Diphosphate + 2-Succinylbenzoyl-CoA (R04030, EC 6.2.1.26). Catalysed by o-succinylbenzoate---CoA ligase: menE (MSEO_46860).
6) 2-Succinylbenzoyl-CoA <=> 1,4-Dihydroxy-2-naphthoyl-CoA. 2-Succinylbenzoyl-CoA <=> 1,4-Dihydroxy-2-naphthoyl-CoA + H2O (R07263, EC 4.1.3.36). Catalysed by naphthoate synthase: menB (MSEO_46920).
7) 1,4-Dihydroxy-2-naphthoyl-CoA <=> 1,4-Dihydroxy-2-naphthoate. 1,4-Dihydroxy-2-naphthoyl-CoA + H2O <=> 1,4-Dihydroxy-2-naphthoate + CoA (R07262, EC 3.1.2.28). Catalysed by 1,4-dihydroxy-2-naphthoyl-CoA hydrolase: MSEO_14270.
8) 1,4-Dihydroxy-2-naphthoate + all-trans-Polyprenyl diphosphate <=> Demethylmenaquinol. all-trans-Polyprenyl diphosphate + 1,4-Dihydroxy-2-naphthoate <=> Demethylmenaquinol + Diphosphate + CO2 (R10757, EC 2.5.1.74). Catalysed by 1,4-dihydroxy-2-naphthoate polyprenyltransferase: menA (MSEO_46780).
9) Demethylmenaquinol <=> Menaquinol. Demethylmenaquinol + S-Adenosyl-L-methionine <=> Menaquinol + S-Adenosyl-L-homocysteine (R09736, EC 2.1.1.163). Catalysed by demethylmenaquinone methyltransferase / 2-methoxy-6-polyprenyl-1,4-benzoquinol methylase: menG (MSEO_47120).

Reaction sequence 67:
1) L-Glutamine <=> Carbamoyl phosphate. Reaction R00575 (carB, carA), as in step 2 of reaction sequence 23.
2) Carbamoyl phosphate <=> N-Carbamoyl-L-aspartate. Carbamoyl phosphate + L-Aspartate <=> Orthophosphate + N-Carbamoyl-L-aspartate (R01397, EC 2.1.3.2). Catalysed by aspartate carbamoyltransferase catalytic subunit: pyrB (MSEO_08410).
3) N-Carbamoyl-L-aspartate <=> (S)-Dihydroorotate. (S)-Dihydroorotate + H2O <=> N-Carbamoyl-L-aspartate (R01993, EC 3.5.2.3). Catalysed by dihydroorotase: pyrC (MSEO_08420).
4) (S)-Dihydroorotate <=> Orotate. (S)-Dihydroorotate + Fumarate <=> Orotate + Succinate (R01867, EC 1.3.98.1). Catalysed by dihydroorotate dehydrogenase (fumarate): MSEO_01210. Alternatively: (S)-Dihydroorotate + Quinone <=> Orotate + Hydroquinone (R01868, EC 1.3.5.2). Catalysed by dihydroorotate dehydrogenase: pyrD (MSEO_18240).
5) Orotate + 5-Phospho-alpha-D-ribose 1-diphosphate <=> Orotidine 5'-phosphate. Orotidine 5'-phosphate + Diphosphate <=> Orotate + 5-Phospho-alpha-D-ribose 1-diphosphate (R01870, EC 2.4.2.10). Catalysed by orotate phosphoribosyltransferase: pyrE (MSEO_44840).
6) Orotidine 5'-phosphate <=> UMP. Orotidine 5'-phosphate <=> UMP + CO2 (R00965, EC 4.1.1.23). Catalysed by orotidine-5'-phosphate decarboxylase: pyrF (MSEO_08460).

Reaction sequence 68 (genes listed for only part of it):
1) Oxaloacetate + Propanoyl-CoA <=> 2-Methylcitrate. Reaction R00931. No gene is listed for this step.
2) 2-Methylcitrate <=> 2-Methyl-trans-aconitate. Reaction R11263. No gene is listed for this step.
3) 2-Methyl-trans-aconitate <=> (Z)-But-2-ene-1,2,3-tricarboxylate. Reaction R11264. No gene is listed for this step.
  Alternative to steps 2-3: 2-Methylcitrate <=> (Z)-But-2-ene-1,2,3-tricarboxylate. 2-Methylcitrate <=> (Z)-But-2-ene-1,2,3-tricarboxylate + H2O (R04424, EC 4.2.1.79). Catalysed by 2-methylcitrate dehydratase: MSEO_26710, MSEO_41030.
4) (Z)-But-2-ene-1,2,3-tricarboxylate <=> (2S,3R)-3-Hydroxybutane-1,2,3-tricarboxylate. (2S,3R)-3-Hydroxybutane-1,2,3-tricarboxylate <=> (Z)-But-2-ene-1,2,3-tricarboxylate + H2O (R04425, EC 4.2.1.99). Catalysed by aconitate hydratase A / 2-methylisocitrate dehydratase: acn.
5) (2S,3R)-3-Hydroxybutane-1,2,3-tricarboxylate <=> Succinate. (2S,3R)-3-Hydroxybutane-1,2,3-tricarboxylate <=> Pyruvate + Succinate (R00409, EC 4.1.3.30). Catalysed by isocitrate/methylisocitrate lyase: aceA_1, aceA_2.
6) Succinate <=> Fumarate. Reaction R02164 (MSEO_43480, sdhA, MSEO_43470, sdhB, sdhC, sdhD), as in step 8 of reaction sequence 4.
7) Fumarate <=> (S)-Malate. Reaction R01082 (fumC), as in step 9 of reaction sequence 4.
8) (S)-Malate <=> Oxaloacetate. Reaction R00342 (mdh), as in step 10 of reaction sequence 4. Alternatively: Reaction R00361 (mqo), as in step 10 of reaction sequence 4.

Reaction sequence 69 (genes listed for only part of it):
1) Phosphoenolpyruvate + D-Erythrose 4-phosphate <=> 2-Dehydro-3-deoxy-D-arabino-heptonate 7-phosphate. Phosphoenolpyruvate + D-Erythrose 4-phosphate + H2O <=> 2-Dehydro-3-deoxy-D-arabino-heptonate 7-phosphate + Orthophosphate (R01826, EC 2.5.1.54). Catalysed by 3-deoxy-7-phosphoheptulonate synthase: aroG (MSEO_18580).
2) 2-Dehydro-3-deoxy-D-arabino-heptonate 7-phosphate <=> 3-Dehydroquinate. 2-Dehydro-3-deoxy-D-arabino-heptonate 7-phosphate <=> 3-Dehydroquinate + Orthophosphate (R03083, EC 4.2.3.4). Catalysed by 3-dehydroquinate synthase: aroB (MSEO_08230).
3) 3-Dehydroquinate <=> 3-Dehydroshikimate. 3-Dehydroquinate <=> 3-Dehydroshikimate + H2O (R03084, EC 4.2.1.10). Catalysed by 3-dehydroquinate dehydratase II: aroQ (MSEO_08240).
4) 3-Dehydroshikimate <=> Shikimate. Reaction R02413. No gene is listed for this step.
5) Shikimate <=> Shikimate 3-phosphate. ATP + Shikimate <=> ADP + Shikimate 3-phosphate (R02412, EC 2.7.1.71). Catalysed by shikimate kinase: aroK_1 (MSEO_08220).
6) Shikimate 3-phosphate <=> 5-O-(1-Carboxyvinyl)-3-phosphoshikimate. Phosphoenolpyruvate + Shikimate 3-phosphate <=> Orthophosphate + 5-O-(1-Carboxyvinyl)-3-phosphoshikimate (R03460, EC 2.5.1.19). Catalysed by 3-phosphoshikimate 1-carboxyvinyltransferase: aroA (MSEO_00060).
7) 5-O-(1-Carboxyvinyl)-3-phosphoshikimate <=> Chorismate. 5-O-(1-Carboxyvinyl)-3-phosphoshikimate <=> Chorismate + Orthophosphate (R01714, EC 4.2.3.5). Catalysed by chorismate synthase: aroC (MSEO_08210).

Reaction sequence 70:
1) 5-Amino-6-(1-D-ribitylamino)uracil <=> 5-Amino-5-(4-hydroxybenzyl)-6-(D-ribitylimino)-5,6-dihydrouracil. 5-Amino-6-(1-D-ribitylamino)uracil + L-Tyrosine + S-Adenosyl-L-methionine <=> 5-Amino-5-(4-hydroxybenzyl)-6-(D-ribitylimino)-5,6-dihydrouracil + Iminoglycine + L-Methionine + 5'-Deoxyadenosine (R12161, EC 2.5.1.147). Catalysed by FO synthase: fbiC (MSEO_26110).
2) 5-Amino-5-(4-hydroxybenzyl)-6-(D-ribitylimino)-5,6-dihydrouracil <=> 7,8-Didemethyl-8-hydroxy-5-deazariboflavin. 5-Amino-5-(4-hydroxybenzyl)-6-(D-ribitylimino)-5,6-dihydrouracil + S-Adenosyl-L-methionine <=> 7,8-Didemethyl-8-hydroxy-5-deazariboflavin + Ammonia + L-Methionine + 5'-Deoxyadenosine (R12162, EC 4.3.1.32). Catalysed by FO synthase: fbiC.
3) New starting compound: (2S)-2-Phospholactate <=> (2S)-Lactyl-2-diphospho-5'-guanosine. (2S)-2-Phospholactate + GTP <=> (2S)-Lactyl-2-diphospho-5'-guanosine + Diphosphate (R09397, EC 2.7.7.68). Catalysed by 2-phospho-L-lactate/phosphoenolpyruvate guanylyltransferase: cofC (MSEO_04010).
4) (2S)-Lactyl-2-diphospho-5'-guanosine + 7,8-Didemethyl-8-hydroxy-5-deazariboflavin <=> Coenzyme F420-0. 7,8-Didemethyl-8-hydroxy-5-deazariboflavin + (2S)-Lactyl-2-diphospho-5'-guanosine <=> Coenzyme F420-0 + GMP (R09398, EC 2.7.8.28). Catalysed by LPPG:FO 2-phospho-L-lactate transferase: cofD (MSEO_51130).
5) Coenzyme F420-0 <=> Coenzyme F420-1. Coenzyme F420-0 + GTP + L-Glutamate <=> Coenzyme F420-1 + GDP + Orthophosphate (R09399, EC 6.3.2.31). Catalysed by dehydro coenzyme F420 reductase / coenzyme F420-0:L-glutamate ligase / coenzyme F420-1:gamma-L-glutamate ligase: fbiB (MSEO_51120).
6) Coenzyme F420-1 <=> Coenzyme F420. Coenzyme F420-1 + GTP + L-Glutamate <=> Coenzyme F420 + GDP + Orthophosphate (R09400, EC 6.3.2.34). Catalysed by dehydro coenzyme F420 reductase / coenzyme F420-0:L-glutamate ligase / coenzyme F420-1:gamma-L-glutamate ligase: fbiB.

Reaction sequence 71 (genes listed for only part of it):
1) Sulfur-carrier protein <=> Adenylyl-[sulfur-carrier protein]. Reaction R07459. No gene is listed for this step.
2) Adenylyl-[sulfur-carrier protein] <=> Thiocarboxy-[sulfur-carrier protein]. Reaction R07461. No gene is listed for this step.
3) New starting compound: Glycine <=> Iminoglycine. Glycine + Oxygen <=> Iminoglycine + Hydrogen peroxide (R07463, EC 1.4.3.19). Catalysed by glycine oxidase: thiO (MSEO_45300).
4) 1-Deoxy-D-xylulose 5-phosphate + Iminoglycine + Thiocarboxy-[sulfur-carrier protein] <=> 2-[(2R,5Z)-2-Carboxy-4-methylthiazol-5(2H)-ylidene]ethyl phosphate. 1-Deoxy-D-xylulose 5-phosphate + Iminoglycine + Thiocarboxy-[sulfur-carrier protein] <=> 2-[(2R,5Z)-2-Carboxy-4-methylthiazol-5(2H)-ylidene]ethyl phosphate + Sulfur-carrier protein + 2 H2O (R10247, EC 2.8.1.10). Catalysed by thiazole synthase: thiG (MSEO_45320).
5) 2-[(2R,5Z)-2-Carboxy-4-methylthiazol-5(2H)-ylidene]ethyl phosphate <=> 2-(2-Carboxy-4-methylthiazol-5-yl)ethyl phosphate. Reaction R09977. No gene is listed for this step.
6) New starting compound: Aminoimidazole ribotide <=> 4-Amino-2-methyl-5-(phosphooxymethyl)pyrimidine. Aminoimidazole ribotide + S-Adenosyl-L-methionine <=> 4-Amino-2-methyl-5-(phosphooxymethyl)pyrimidine + 5'-Deoxyadenosine + L-Methionine + Formate + CO (R03472, EC 4.1.99.17). Catalysed by phosphomethylpyrimidine synthase: thiC (MSEO_45480).
7) 4-Amino-2-methyl-5-(phosphooxymethyl)pyrimidine <=> 4-Amino-5-hydroxymethyl-2-methylpyrimidine diphosphate. ATP + 4-Amino-2-methyl-5-(phosphooxymethyl)pyrimidine <=> ADP + 4-Amino-5-hydroxymethyl-2-methylpyrimidine diphosphate (R04509, EC 2.7.4.7). Catalysed by hydroxymethylpyrimidine/phosphomethylpyrimidine kinase: thiD (MSEO_45470).
8) 4-Amino-5-hydroxymethyl-2-methylpyrimidine diphosphate + 2-(2-Carboxy-4-methylthiazol-5-yl)ethyl phosphate <=> Thiamin monophosphate. 4-Amino-5-hydroxymethyl-2-methylpyrimidine diphosphate + 2-(2-Carboxy-4-methylthiazol-5-yl)ethyl phosphate <=> Thiamin monophosphate + Diphosphate + CO2 (R10712, EC 2.5.1.3). Catalysed by thiamine-phosphate pyrophosphorylase: thiE (MSEO_45290).
9) Thiamin monophosphate <=> Thiamin diphosphate. ATP + Thiamin monophosphate <=> ADP + Thiamin diphosphate (R00617, EC 2.7.4.16). Catalysed by thiamine-monophosphate kinase: thiL (MSEO_04050).

Reaction sequence 72 (genes listed for only part of it):
1) Chorismate <=> Anthranilate. Chorismate + Ammonia <=> Anthranilate + Pyruvate + H2O (R00985, EC 4.1.3.27). Catalysed by anthranilate synthase component I: trpE (MSEO_10880). Alternatively: Chorismate + L-Glutamine <=> Anthranilate + Pyruvate + L-Glutamate (R00986, EC 4.1.3.27). Catalysed by anthranilate synthase component I: trpE.
2) Anthranilate <=> N-(5-Phospho-D-ribosyl)anthranilate. Reaction R01073. No gene is listed for this step.
3) N-(5-Phospho-D-ribosyl)anthranilate <=> 1-(2-Carboxyphenylamino)-1-deoxy-D-ribulose 5-phosphate (R03509, EC 5.3.1.24). Catalysed by phosphoribosyl isomerase A: priA_2.

The pathway described above: Metabolic pathways - Mycobacterium seoulense
KEGG pathway mseo01100
